SQUALENE AND CHOLESTEROL SYNTHESIS in an organism or community that the file does not name
Subsystem of reduced_model_S16 (LewisLabUCSD/iCHO3K), a genome-scale metabolic model of an organism or community that the file does not name. It holds 6 reactions and 7 genes.

- H+ + NADPH + desmosterol; 3beta-cholesta-5,24-dien-3-ol -> NADP+ + chsterol c in the endoplasmic reticulum. Desmosterol Reductase, encoded by Dhcr24.
- 2 H+ + 2 NADPH + hydroxymethylglutaryl coa c27h39n7o20p3s <-> 2 NADP+ + CoA + (r)-mevalonate; 3,5-dihydroxy-3-methylvaleric acid in the cytosol. Hydroxymethylglutaryl CoA reductase (ir) in cytosol, encoded by Hmgcr.
- atp c10h12n5o13p3 + (r)-mevalonate; 3,5-dihydroxy-3-methylvaleric acid -> H+ + adp c10h12n5o10p2 + r 5 phosphomevalonate c6h10o7p in the cytosol. mevalonate kinase (atp) cytosol, encoded by Mvk.
- atp c10h12n5o13p3 + r 5 phosphomevalonate c6h10o7p -> adp c10h12n5o10p2 + r 5 diphosphomevalonate c6h10o10p2 in the cytosol. phosphomevalonate kinase, cytosol, encoded by Pmvk.
- atp c10h12n5o13p3 + r 5 diphosphomevalonate c6h10o10p2 -> co2 + phosphate + adp c10h12n5o10p2 + isopentenyl diphosphate in the cytosol. diphosphomevalonate decarboxylase, cytosol, encoded by Mvd.
- isopentenyl diphosphate <-> dimethylallyl diphosphate in the cytosol. isopentenyl-diphosphate D-isomerase (EC 5.3.3.2), encoded by Idi2 or Idi1.